A KEGG organism pathway
Organism: Mesorhizobium sp. NBSH29
Derived from the reference map by orthology, which does not show that the pathway is active here.
Only part of this genome's gene assignments is listed here.

Reactions
* O-Phospho-4-hydroxy-L-threonine => 2-Amino-3-oxo-4-phosphonooxybutyrate. O-Phospho-4-hydroxy-L-threonine + NAD+ <=> 2-Amino-3-oxo-4-phosphonooxybutyrate + NADH + H+ (R05681, EC 1.1.1.262). Catalysed by 4-hydroxythreonine-4-phosphate dehydrogenase: pdxA (GA830_11650).
* 2-Amino-3-oxo-4-phosphonooxybutyrate => 3-Amino-2-oxopropyl phosphate. 2-Amino-3-oxo-4-phosphonooxybutyrate <=> 3-Amino-2-oxopropyl phosphate + CO2 (R07406, EC 1.1.1.262). Catalysed by 4-hydroxythreonine-4-phosphate dehydrogenase: pdxA.

Name of this pathway: Vitamin B6 metabolism - Mesorhizobium sp. NBSH29
KEGG pathway mesn00750
Class: Metabolism > Metabolism of cofactors and vitamins
